AGORA2 Staphylococcus aureus M1167: genome-scale metabolic model of Staphylococcus aureus M1167 (version 2.01)
AGORA2 reconstructs the metabolism of human-associated microbes: drafts from KBase/ModelSEED refined with the DEMETER pipeline (Heinken et al. 2023, PMID 36658342).

The model has 1404 reactions, 1170 metabolites and 828 genes. Metabolites by compartment: cytosol 1004, extracellular space 166.

Subsystems (reactions, genes):
- Transport, extracellular: 190, 147
- Exchange/demand reaction: 183, 112
- Glycerophospholipid metabolism: 160, 22
- Fatty acid synthesis: 124, 11
- Cell wall biosynthesis: 74, 32
- Nucleotide interconversion: 67, 30
- Glycolysis/gluconeogenesis: 33, 33
- Valine, leucine, and isoleucine metabolism: 31, 25
- Ubiquinone and other terpenoid-quinone biosynthesis: 24, 12
- Arginine and proline metabolism: 24, 25
- Folate metabolism: 24, 18
- Pyrimidine synthesis: 23, 14
- Pyruvate metabolism: 22, 27
- Glycine, serine, alanine, and threonine metabolism: 22, 23
- Citric acid cycle: 21, 21
- Pentose phosphate pathway: 20, 19
- Methionine and cysteine metabolism: 19, 20
- Peptide metabolism: 18, 3
- Histidine metabolism: 17, 16
- Vitamin B2 metabolism: 14, 13
- Aminosugar metabolism: 13, 16
- Reactions with no subsystem: 13, 19
- Thiamine metabolism: 12, 9
- Vitamin B12 metabolism: 11, 3
- CoA synthesis: 11, 10
- Purine synthesis: 11, 12
- Phenylalanine metabolism: 11, 11
- Purine catabolism: 10, 9
- Heme synthesis: 10, 10
- Pyrimidine catabolism: 10, 4
- NAD metabolism: 10, 8
- Galactose metabolism: 9, 6
- Tryptophan metabolism: 9, 14
- Fatty acid oxidation: 9, 8
- Lysine metabolism: 8, 8
- Alanine and aspartate metabolism: 8, 8
- Terpenoid backbone biosynthesis: 8, 5
- Drug metabolism: 7, 5
- Glutamate metabolism: 7, 10
- Glyoxylate and dicarboxylate metabolism: 7, 9
- Glutathione metabolism: 6, 4
- Urea cycle: 6, 7
- Cholesterol metabolism: 6, 5
- Fructose and mannose metabolism: 6, 6
- Propanoate metabolism: 5, 7
- Butanoate metabolism: 5, 6
- Squalene and cholesterol synthesis: 5, 5
- Starch and sucrose metabolism: 5, 3
- Unassigned: 5, 4
- Beta-alanine metabolism: 4, 3
- Nucleotide salvage pathway: 4, 4
- Biotin metabolism: 4, 5
- Vitamin B6 metabolism: 3, 4
- Pentose and glucuronate interconversions: 3, 3
- Naphthalene degradation: 3, 1
- Inositol phosphate metabolism: 3, 1
- Tyrosine metabolism: 3, 4
- ROS detoxification: 3, 8
- Polycyclic aromatic hydrocarbon degradation: 2, 1
- Aminobenzoate degradation: 2, 2
- Methane metabolism: 2, 2
- Oxidative phosphorylation: 2, 5
- tRNA Charging: 2, 2
- Nitrogen metabolism: 2, 1
- Sulfur metabolism: 2, 4
- Benzoate degradation: 1, 1
- Tetrahydrobiopterin metabolism: 1, 1
- Miscellaneous: 1, 0
- Selenoamino acid metabolism: 1, 1
- Biosynthesis of siderophore group nonribosomal peptides: 1, 1
- Lipoate metabolism: 1, 2
- Others: 1, 1